A KEGG organism pathway
Organism: Nisaea acidiphila (Prokaryotes > Bacteria > Alphaproteobacteria > Nisaea) (part 1 of 2)
The steps and any description are KEGG's general ones. This genome's genes are matched to them by orthology.

Reaction sequence 1
1) Pyruvate <=> (S)-2-Acetolactate. (S)-2-Acetolactate + CO2 <=> 2 Pyruvate (R00226, EC 2.2.1.6). Catalysed by acetolactate synthase I/II/III large subunit: NUH88_07165, NUH88_14170, NUH88_16225, NUH88_17490, NUH88_17740, NUH88_19045, NUH88_21820; acetolactate synthase I/III small subunit: ilvN (NUH88_19050).
2) (S)-2-Acetolactate <=> 3-Hydroxy-3-methyl-2-oxobutanoic acid (R05071, EC 1.1.1.86). Catalysed by ketol-acid reductoisomerase: ilvC (NUH88_19055).
3) 3-Hydroxy-3-methyl-2-oxobutanoic acid <=> (R)-2,3-Dihydroxy-3-methylbutanoate. (R)-2,3-Dihydroxy-3-methylbutanoate + NADP+ <=> 3-Hydroxy-3-methyl-2-oxobutanoic acid + NADPH + H+ (R04440, EC 1.1.1.86). Catalysed by ketol-acid reductoisomerase: ilvC.
Alternative to steps 2-3: (S)-2-Acetolactate => (R)-2,3-Dihydroxy-3-methylbutanoate. (R)-2,3-Dihydroxy-3-methylbutanoate + NADP+ <=> (S)-2-Acetolactate + NADPH + H+ (R04439, EC 1.1.1.86). Catalysed by ketol-acid reductoisomerase: ilvC.
4) (R)-2,3-Dihydroxy-3-methylbutanoate <=> 3-Methyl-2-oxobutanoic acid. (R)-2,3-Dihydroxy-3-methylbutanoate <=> 3-Methyl-2-oxobutanoic acid + H2O (R04441, EC 4.2.1.9). Catalysed by dihydroxy-acid dehydratase: NUH88_21530.
5) 3-Methyl-2-oxobutanoic acid <=> L-Valine. L-Valine + 2-Oxoglutarate <=> 3-Methyl-2-oxobutanoic acid + L-Glutamate (R01214, EC 2.6.1.42). Catalysed by branched-chain amino acid aminotransferase: NUH88_06050, NUH88_08195, NUH88_20205, NUH88_20295, NUH88_21940.
6) New starting compound: 2-Oxobutanoate <=> (S)-2-Aceto-2-hydroxybutanoate. Pyruvate + 2-Oxobutanoate <=> (S)-2-Aceto-2-hydroxybutanoate + CO2 (R08648, EC 2.2.1.6). Catalysed by acetolactate synthase I/II/III large subunit: NUH88_07165, NUH88_14170, NUH88_16225, NUH88_17490, NUH88_17740, NUH88_19045, NUH88_21820; acetolactate synthase I/III small subunit: ilvN.
7) (S)-2-Aceto-2-hydroxybutanoate <=> (R)-3-Hydroxy-3-methyl-2-oxopentanoate (R05069, EC 1.1.1.86). Catalysed by ketol-acid reductoisomerase: ilvC.
8) (R)-3-Hydroxy-3-methyl-2-oxopentanoate <=> (R)-2,3-Dihydroxy-3-methylpentanoate. (R)-2,3-Dihydroxy-3-methylpentanoate + NADP+ <=> (R)-3-Hydroxy-3-methyl-2-oxopentanoate + NADPH + H+ (R05068, EC 1.1.1.86). Catalysed by ketol-acid reductoisomerase: ilvC.
9) (R)-2,3-Dihydroxy-3-methylpentanoate <=> (S)-3-Methyl-2-oxopentanoic acid. (R)-2,3-Dihydroxy-3-methylpentanoate <=> (S)-3-Methyl-2-oxopentanoic acid + H2O (R05070, EC 4.2.1.9). Catalysed by dihydroxy-acid dehydratase: NUH88_21530.
10) (S)-3-Methyl-2-oxopentanoic acid <=> L-Isoleucine. L-Isoleucine + 2-Oxoglutarate <=> (S)-3-Methyl-2-oxopentanoic acid + L-Glutamate (R02199, EC 2.6.1.42). Catalysed by branched-chain amino acid aminotransferase: NUH88_06050, NUH88_08195, NUH88_20205, NUH88_20295, NUH88_21940.

Reaction sequence 2
1) 5-Phospho-alpha-D-ribose 1-diphosphate <=> 1-(5-Phospho-D-ribosyl)-ATP. 1-(5-Phospho-D-ribosyl)-ATP + Diphosphate <=> ATP + 5-Phospho-alpha-D-ribose 1-diphosphate (R01071, EC 2.4.2.17). Catalysed by ATP phosphoribosyltransferase: hisG (NUH88_06620); ATP phosphoribosyltransferase regulatory subunit: NUH88_16795.
2) 1-(5-Phospho-D-ribosyl)-ATP <=> Phosphoribosyl-AMP. 1-(5-Phospho-D-ribosyl)-ATP + H2O <=> Phosphoribosyl-AMP + Diphosphate (R04035, EC 3.6.1.31). Catalysed by phosphoribosyl-ATP pyrophosphohydrolase: NUH88_10830.
3) Phosphoribosyl-AMP <=> 5-(5-Phospho-D-ribosylaminoformimino)-1-(5-phosphoribosyl)-imidazole-4-carboxamide. Phosphoribosyl-AMP + H2O <=> 5-(5-Phospho-D-ribosylaminoformimino)-1-(5-phosphoribosyl)-imidazole-4-carboxamide (R04037, EC 3.5.4.19). Catalysed by phosphoribosyl-AMP cyclohydrolase: hisI (NUH88_03945), hisI (NUH88_16110).
4) 5-(5-Phospho-D-ribosylaminoformimino)-1-(5-phosphoribosyl)-imidazole-4-carboxamide <=> N-(5'-Phospho-D-1'-ribulosylformimino)-5-amino-1-(5''-phospho-D-ribosyl)-4-imidazolecarboxamide (R04640, EC 5.3.1.16). Catalysed by phosphoribosylformimino-5-aminoimidazole carboxamide ribotide isomerase: hisA (NUH88_10840).
5) N-(5'-Phospho-D-1'-ribulosylformimino)-5-amino-1-(5''-phospho-D-ribosyl)-4-imidazolecarboxamide <=> D-erythro-1-(Imidazol-4-yl)glycerol 3-phosphate. N-(5'-Phospho-D-1'-ribulosylformimino)-5-amino-1-(5''-phospho-D-ribosyl)-4-imidazolecarboxamide + L-Glutamine <=> D-erythro-1-(Imidazol-4-yl)glycerol 3-phosphate + 1-(5'-Phosphoribosyl)-5-amino-4-imidazolecarboxamide + L-Glutamate (R04558, EC 4.3.2.10). Catalysed by imidazole glycerol-phosphate synthase subunit HisF: hisF (NUH88_10835); imidazole glycerol-phosphate synthase subunit HisH: hisH (NUH88_10850).
6) D-erythro-1-(Imidazol-4-yl)glycerol 3-phosphate <=> 3-(Imidazol-4-yl)-2-oxopropyl phosphate. D-erythro-1-(Imidazol-4-yl)glycerol 3-phosphate <=> 3-(Imidazol-4-yl)-2-oxopropyl phosphate + H2O (R03457, EC 4.2.1.19). Catalysed by imidazoleglycerol-phosphate dehydratase: hisB (NUH88_10855).
7) 3-(Imidazol-4-yl)-2-oxopropyl phosphate <=> L-Histidinol phosphate. L-Histidinol phosphate + 2-Oxoglutarate <=> 3-(Imidazol-4-yl)-2-oxopropyl phosphate + L-Glutamate (R03243, EC 2.6.1.9). Catalysed by histidinol-phosphate aminotransferase: NUH88_12105.
8) L-Histidinol phosphate <=> L-Histidinol. L-Histidinol phosphate + H2O <=> L-Histidinol + Orthophosphate (R03013, EC 3.1.3.15). Catalysed by histidinol-phosphatase: NUH88_12305.
9) L-Histidinol <=> L-Histidinal. L-Histidinol + NAD+ <=> L-Histidinal + NADH + H+ (R03012, EC 1.1.1.23). Catalysed by histidinol dehydrogenase: hisD (NUH88_06625).
10) L-Histidinal <=> L-Histidine. L-Histidinal + H2O + NAD+ <=> L-Histidine + NADH + H+ (R01163, EC 1.1.1.23). Catalysed by histidinol dehydrogenase: hisD.

Reaction sequence 3
1) Chorismate <=> Anthranilate. Chorismate + Ammonia <=> Anthranilate + Pyruvate + H2O (R00985, EC 4.1.3.27). Catalysed by anthranilate synthase component I: trpE (NUH88_00625); anthranilate synthase component II: NUH88_01370. Alternatively: Chorismate + L-Glutamine <=> Anthranilate + Pyruvate + L-Glutamate (R00986, EC 4.1.3.27). Catalysed by anthranilate synthase component I: trpE; anthranilate synthase component II: NUH88_01370.
2) Anthranilate <=> N-(5-Phospho-D-ribosyl)anthranilate. N-(5-Phospho-D-ribosyl)anthranilate + Diphosphate <=> Anthranilate + 5-Phospho-alpha-D-ribose 1-diphosphate (R01073, EC 2.4.2.18). Catalysed by anthranilate phosphoribosyltransferase: trpD (NUH88_01375).
3) N-(5-Phospho-D-ribosyl)anthranilate <=> 1-(2-Carboxyphenylamino)-1-deoxy-D-ribulose 5-phosphate (R03509, EC 5.3.1.24). Catalysed by phosphoribosylanthranilate isomerase: NUH88_08720.
4) 1-(2-Carboxyphenylamino)-1-deoxy-D-ribulose 5-phosphate <=> Indoleglycerol phosphate. 1-(2-Carboxyphenylamino)-1-deoxy-D-ribulose 5-phosphate <=> Indoleglycerol phosphate + CO2 + H2O (R03508, EC 4.1.1.48). Catalysed by indole-3-glycerol phosphate synthase: trpC (NUH88_01380).
5) Indoleglycerol phosphate <=> L-Tryptophan. L-Serine + Indoleglycerol phosphate <=> L-Tryptophan + D-Glyceraldehyde 3-phosphate + H2O (R02722, EC 4.2.1.20). Catalysed by tryptophan synthase alpha chain: trpA (NUH88_08730); tryptophan synthase beta chain: trpB (NUH88_08725).

Reaction sequence 4
1) Acetyl-CoA + Oxaloacetate <=> Citrate. Citrate + CoA <=> Acetyl-CoA + H2O + Oxaloacetate (R00351, EC 2.3.3.1). Catalysed by citrate synthase: NUH88_01415.
2) Citrate <=> cis-Aconitate. Citrate <=> cis-Aconitate + H2O (R01325, EC 4.2.1.3). Catalysed by aconitate hydratase: acnA (NUH88_20030); aconitate hydratase 2 / 2-methylisocitrate dehydratase: NUH88_02595.
3) cis-Aconitate <=> Isocitrate. Isocitrate <=> cis-Aconitate + H2O (R01900, EC 4.2.1.3). Catalysed by aconitate hydratase: acnA; aconitate hydratase 2 / 2-methylisocitrate dehydratase: NUH88_02595.
4) Isocitrate <=> Glyoxylate. Isocitrate <=> Succinate + Glyoxylate (R00479, EC 4.1.3.1). Catalysed by isocitrate/methylisocitrate lyase: aceA (NUH88_07605).
5) Acetyl-CoA + Glyoxylate <=> (S)-Malate. (S)-Malate + CoA <=> Acetyl-CoA + H2O + Glyoxylate (R00472, EC 2.3.3.9). Catalysed by malate synthase: NUH88_14150.
6) (S)-Malate <=> Oxaloacetate. (S)-Malate + NAD+ <=> Oxaloacetate + NADH + H+ (R00342, EC 1.1.1.37). Catalysed by malate dehydrogenase: mdh (NUH88_11580).

Reaction sequence 5
1) L-Aspartate <=> 4-Phospho-L-aspartate. ATP + L-Aspartate <=> ADP + 4-Phospho-L-aspartate (R00480, EC 2.7.2.4). Catalysed by aspartate kinase: NUH88_06915, NUH88_15700.
2) 4-Phospho-L-aspartate <=> L-Aspartate 4-semialdehyde. L-Aspartate 4-semialdehyde + Orthophosphate + NADP+ <=> 4-Phospho-L-aspartate + NADPH + H+ (R02291, EC 1.2.1.11). Catalysed by aspartate-semialdehyde dehydrogenase: NUH88_11465.
3) L-Aspartate 4-semialdehyde <=> L-Homoserine. L-Homoserine + NAD+ <=> L-Aspartate 4-semialdehyde + NADH + H+ (R01773, EC 1.1.1.3). Catalysed by homoserine dehydrogenase: NUH88_20955. Alternatively: L-Homoserine + NADP+ <=> L-Aspartate 4-semialdehyde + NADPH + H+ (R01775, EC 1.1.1.3). Catalysed by homoserine dehydrogenase: NUH88_20955.
4) L-Homoserine <=> O-Phospho-L-homoserine. ATP + L-Homoserine <=> ADP + O-Phospho-L-homoserine (R01771, EC 2.7.1.39). Catalysed by homoserine kinase type II: NUH88_15050.
5) O-Phospho-L-homoserine <=> L-Threonine. O-Phospho-L-homoserine + H2O <=> L-Threonine + Orthophosphate (R01466, EC 4.2.3.1). Catalysed by threonine synthase: thrC (NUH88_09650).

Reaction sequence 6
1) 3-Methyl-2-oxobutanoic acid + Acetyl-CoA <=> alpha-Isopropylmalate. alpha-Isopropylmalate + CoA <=> Acetyl-CoA + 3-Methyl-2-oxobutanoic acid + H2O (R01213, EC 2.3.3.13). Catalysed by 2-isopropylmalate synthase: leuA (NUH88_06535), cimA (NUH88_19855).
2) alpha-Isopropylmalate <=> (2R,3S)-3-Isopropylmalate. alpha-Isopropylmalate <=> 2-Isopropylmaleate + H2O (R03968, EC 4.2.1.33). Catalysed by 3-isopropylmalate/(R)-2-methylmalate dehydratase large subunit: leuC (NUH88_11450), NUH88_16745; 3-isopropylmalate/(R)-2-methylmalate dehydratase small subunit: leuD (NUH88_11455), leuD (NUH88_16750). Then: (2R,3S)-3-Isopropylmalate <=> 2-Isopropylmaleate + H2O (R04001, EC 4.2.1.33). Catalysed by 3-isopropylmalate/(R)-2-methylmalate dehydratase large subunit: leuC, NUH88_16745; 3-isopropylmalate/(R)-2-methylmalate dehydratase small subunit: leuD.
3) (2R,3S)-3-Isopropylmalate => 4-Methyl-2-oxopentanoate. (2R,3S)-3-Isopropylmalate + NAD+ <=> (2S)-2-Isopropyl-3-oxosuccinate + NADH + H+ (R04426, EC 1.1.1.85). Catalysed by 3-isopropylmalate dehydrogenase: NUH88_02995, leuB (NUH88_11460), NUH88_20665. Then: 4-Methyl-2-oxopentanoate + CO2 <=> (2S)-2-Isopropyl-3-oxosuccinate (R01652). Non-enzymatic.

Reaction sequence 7
1) D-Glucose 1-phosphate <=> dTDP-glucose. dTTP + D-Glucose 1-phosphate <=> Diphosphate + dTDP-glucose (R02328, EC 2.7.7.24). Catalysed by glucose-1-phosphate thymidylyltransferase: rfbA (NUH88_12910).
2) dTDP-glucose <=> dTDP-4-oxo-6-deoxy-D-glucose. dTDP-glucose <=> dTDP-4-oxo-6-deoxy-D-glucose + H2O (R06513, EC 4.2.1.46). Catalysed by dTDP-glucose 4,6-dehydratase: rfbB (NUH88_12900).
3) dTDP-4-oxo-6-deoxy-D-glucose <=> dTDP-4-dehydro-beta-L-rhamnose (R06514, EC 5.1.3.13). Catalysed by dTDP-4-dehydrorhamnose 3,5-epimerase: rfbC (NUH88_12895).
4) dTDP-4-dehydro-beta-L-rhamnose <=> dTDP-L-rhamnose. dTDP-L-rhamnose + NADP+ <=> dTDP-4-dehydro-beta-L-rhamnose + NADPH + H+ (R02777, EC 1.1.1.133). Catalysed by dTDP-4-dehydrorhamnose reductase: rfbD (NUH88_12905).

Reaction sequence 8
1) L-Serine <=> O-Acetyl-L-serine. L-Serine + Acetyl-CoA <=> O-Acetyl-L-serine + CoA (R00586, EC 2.3.1.30). Catalysed by serine O-acetyltransferase: cysE (NUH88_03730).
2) O-Acetyl-L-serine + Hydrogen sulfide <=> L-Cysteine. O-Acetyl-L-serine + Hydrogen sulfide <=> L-Cysteine + Acetate (R00897, EC 2.5.1.47). Catalysed by cysteine synthase: cysK (NUH88_10440), NUH88_13870, NUH88_22080.

Reaction sequence 9 (genes listed for only part of it)
1) L-Glutamate <=> L-Glutamyl-tRNA(Glu). tRNA(Glu) + L-Glutamate + ATP <=> L-Glutamyl-tRNA(Glu) + Diphosphate + AMP (R05578, EC 6.1.1.17). Catalysed by glutamyl-tRNA synthetase: gltX (NUH88_01410), gltX (NUH88_19840).
2) L-Glutamyl-tRNA(Glu) <=> (S)-4-Amino-5-oxopentanoate. L-Glutamyl-tRNA(Glu) + NADPH + H+ <=> (S)-4-Amino-5-oxopentanoate + tRNA(Glu) + NADP+ (R04109, EC 1.2.1.70). Catalysed by glutamyl-tRNA reductase: hemA (NUH88_06940).
3) (S)-4-Amino-5-oxopentanoate <=> 5-Aminolevulinate. 5-Aminolevulinate <=> (S)-4-Amino-5-oxopentanoate (R02272, EC 5.4.3.8). Catalysed by glutamate-1-semialdehyde 2,1-aminomutase: NUH88_07725.
4) 5-Aminolevulinate <=> Porphobilinogen. 2 5-Aminolevulinate <=> Porphobilinogen + 2 H2O (R00036, EC 4.2.1.24). Catalysed by porphobilinogen synthase: hemB (NUH88_01590).
5) Porphobilinogen <=> Hydroxymethylbilane. 4 Porphobilinogen + H2O <=> Hydroxymethylbilane + 4 Ammonia (R00084, EC 2.5.1.61). Catalysed by hydroxymethylbilane synthase: hemC (NUH88_13985).
6) Hydroxymethylbilane <=> Uroporphyrinogen III. Reaction R03165. No gene is listed for this step.
7) Uroporphyrinogen III <=> Coproporphyrinogen III. Uroporphyrinogen III <=> Coproporphyrinogen III + 4 CO2 (R03197, EC 4.1.1.37). Catalysed by uroporphyrinogen decarboxylase: hemE (NUH88_10925).
8) Coproporphyrinogen III <=> Protoporphyrinogen IX. Coproporphyrinogen III + Oxygen <=> Protoporphyrinogen IX + 2 CO2 + 2 H2O (R03220, EC 1.3.3.3). Catalysed by coproporphyrinogen III oxidase: hemF (NUH88_14010). Alternatively: Coproporphyrinogen III + 2 S-Adenosyl-L-methionine <=> Protoporphyrinogen IX + 2 CO2 + 2 L-Methionine + 2 5'-Deoxyadenosine (R06895, EC 1.3.98.3). Catalysed by oxygen-independent coproporphyrinogen III oxidase: hemN (NUH88_01190).
9) Protoporphyrinogen IX => Protoporphyrin. Protoporphyrinogen IX + 3 Acceptor <=> Protoporphyrin + 3 Reduced acceptor (R12605, EC 1.3.99.-). Catalysed by protoporphyrinogen IX oxidase: hemJ (NUH88_10930).
10) Protoporphyrin <=> Heme. Protoporphyrin + Fe2+ <=> Heme + 2 H+ (R00310, EC 4.98.1.1). Catalysed by protoporphyrin/coproporphyrin ferrochelatase: hemH (NUH88_06390).

Reaction sequence 10 (genes listed for only part of it)
1) GTP <=> 2,5-Diamino-6-(5-phospho-D-ribosylamino)pyrimidin-4(3H)-one. GTP + 4 H2O <=> Formate + 2,5-Diamino-6-(5-phospho-D-ribosylamino)pyrimidin-4(3H)-one + 2 Orthophosphate (R00425, EC 3.5.4.25). Catalysed by GTP cyclohydrolase II: ribA (NUH88_11050); 3,4-dihydroxy 2-butanone 4-phosphate synthase / GTP cyclohydrolase II: ribB (NUH88_00715).
2) 2,5-Diamino-6-(5-phospho-D-ribosylamino)pyrimidin-4(3H)-one <=> 5-Amino-6-(5'-phosphoribosylamino)uracil. 2,5-Diamino-6-(5-phospho-D-ribosylamino)pyrimidin-4(3H)-one + H2O <=> 5-Amino-6-(5'-phosphoribosylamino)uracil + Ammonia (R03459, EC 3.5.4.26). Catalysed by diaminohydroxyphosphoribosylaminopyrimidine deaminase / 5-amino-6-(5-phosphoribosylamino)uracil reductase: ribD (NUH88_00725).
3) 5-Amino-6-(5'-phosphoribosylamino)uracil <=> 5-Amino-6-(5'-phospho-D-ribitylamino)uracil. 5-Amino-6-(5'-phospho-D-ribitylamino)uracil + NADP+ <=> 5-Amino-6-(5'-phosphoribosylamino)uracil + NADPH + H+ (R03458, EC 1.1.1.193). Catalysed by diaminohydroxyphosphoribosylaminopyrimidine deaminase / 5-amino-6-(5-phosphoribosylamino)uracil reductase: ribD.
4) 5-Amino-6-(5'-phospho-D-ribitylamino)uracil <=> 5-Amino-6-(1-D-ribitylamino)uracil. Reaction R07280. No gene is listed for this step.
5) New starting compound: D-Ribulose 5-phosphate <=> L-3,4-Dihydroxybutan-2-one 4-phosphate. D-Ribulose 5-phosphate <=> L-3,4-Dihydroxybutan-2-one 4-phosphate + Formate (R07281, EC 4.1.99.12). Catalysed by 3,4-dihydroxy 2-butanone 4-phosphate synthase / GTP cyclohydrolase II: ribB.
6) 5-Amino-6-(1-D-ribitylamino)uracil + L-3,4-Dihydroxybutan-2-one 4-phosphate <=> 6,7-Dimethyl-8-(D-ribityl)lumazine. 5-Amino-6-(1-D-ribitylamino)uracil + L-3,4-Dihydroxybutan-2-one 4-phosphate <=> 6,7-Dimethyl-8-(D-ribityl)lumazine + 2 H2O + Orthophosphate (R04457, EC 2.5.1.78). Catalysed by 6,7-dimethyl-8-ribityllumazine synthase: NUH88_00710, NUH88_05085.
7) 6,7-Dimethyl-8-(D-ribityl)lumazine <=> Riboflavin. 2 6,7-Dimethyl-8-(D-ribityl)lumazine <=> Riboflavin + 5-Amino-6-(1-D-ribitylamino)uracil (R00066, EC 2.5.1.9). Catalysed by riboflavin synthase: NUH88_00720.
8) Riboflavin <=> FMN. ATP + Riboflavin <=> ADP + FMN (R00549, EC 2.7.1.26). Catalysed by riboflavin kinase / FMN adenylyltransferase: NUH88_09390.
9) FMN <=> FAD. ATP + FMN <=> Diphosphate + FAD (R00161, EC 2.7.7.2). Catalysed by riboflavin kinase / FMN adenylyltransferase: NUH88_09390.

Reaction sequence 11 (genes listed for only part of it)
1) D-Glyceraldehyde 3-phosphate + Pyruvate <=> 1-Deoxy-D-xylulose 5-phosphate. Pyruvate + D-Glyceraldehyde 3-phosphate <=> 1-Deoxy-D-xylulose 5-phosphate + CO2 (R05636, EC 2.2.1.7). Catalysed by 1-deoxy-D-xylulose-5-phosphate synthase: dxs (NUH88_03345).
2) 1-Deoxy-D-xylulose 5-phosphate <=> 2-C-Methyl-D-erythritol 4-phosphate. 2-C-Methyl-D-erythritol 4-phosphate + NADP+ <=> 1-Deoxy-D-xylulose 5-phosphate + NADPH + H+ (R05688, EC 1.1.1.267). Catalysed by 1-deoxy-D-xylulose-5-phosphate reductoisomerase: NUH88_01460.
3) 2-C-Methyl-D-erythritol 4-phosphate <=> 4-(Cytidine 5'-diphospho)-2-C-methyl-D-erythritol. 2-C-Methyl-D-erythritol 4-phosphate + CTP <=> 4-(Cytidine 5'-diphospho)-2-C-methyl-D-erythritol + Diphosphate (R05633, EC 2.7.7.60). Catalysed by 2-C-methyl-D-erythritol 4-phosphate cytidylyltransferase / 2-C-methyl-D-erythritol 2,4-cyclodiphosphate synthase: NUH88_00515.
4) 4-(Cytidine 5'-diphospho)-2-C-methyl-D-erythritol <=> 2-Phospho-4-(cytidine 5'-diphospho)-2-C-methyl-D-erythritol. 4-(Cytidine 5'-diphospho)-2-C-methyl-D-erythritol + ATP <=> 2-Phospho-4-(cytidine 5'-diphospho)-2-C-methyl-D-erythritol + ADP (R05634, EC 2.7.1.148). Catalysed by 4-diphosphocytidyl-2-C-methyl-D-erythritol kinase: NUH88_11105.
5) 2-Phospho-4-(cytidine 5'-diphospho)-2-C-methyl-D-erythritol <=> 2-C-Methyl-D-erythritol 2,4-cyclodiphosphate. 2-Phospho-4-(cytidine 5'-diphospho)-2-C-methyl-D-erythritol <=> 2-C-Methyl-D-erythritol 2,4-cyclodiphosphate + CMP (R05637, EC 4.6.1.12). Catalysed by 2-C-methyl-D-erythritol 4-phosphate cytidylyltransferase / 2-C-methyl-D-erythritol 2,4-cyclodiphosphate synthase: NUH88_00515.
6) 2-C-Methyl-D-erythritol 2,4-cyclodiphosphate <=> 1-Hydroxy-2-methyl-2-butenyl 4-diphosphate. 2-C-Methyl-D-erythritol 2,4-cyclodiphosphate + 2 Reduced ferredoxin <=> 1-Hydroxy-2-methyl-2-butenyl 4-diphosphate + H2O + 2 Oxidized ferredoxin (R08689, EC 1.17.7.1). Catalysed by (E)-4-hydroxy-3-methylbut-2-enyl-diphosphate synthase: ispG (NUH88_06930). Alternatively: 1-Hydroxy-2-methyl-2-butenyl 4-diphosphate + H2O + Oxidized flavodoxin <=> 2-C-Methyl-D-erythritol 2,4-cyclodiphosphate + Reduced flavodoxin (R10859, EC 1.17.7.3). Catalysed by (E)-4-hydroxy-3-methylbut-2-enyl-diphosphate synthase: ispG.
7) 1-Hydroxy-2-methyl-2-butenyl 4-diphosphate <=> Isopentenyl diphosphate. 1-Hydroxy-2-methyl-2-butenyl 4-diphosphate + 2 Reduced ferredoxin + 2 H+ <=> Isopentenyl diphosphate + 2 Oxidized ferredoxin + H2O (R05884, EC 1.17.7.4). Catalysed by 4-hydroxy-3-methylbut-2-en-1-yl diphosphate reductase: ispH (NUH88_15045).
8) Isopentenyl diphosphate <=> Dimethylallyl diphosphate. Reaction R01123. No gene is listed for this step.

Reaction sequence 12 (genes listed for only part of it)
1) L-Aspartate <=> 4-Phospho-L-aspartate. Reaction R00480 (NUH88_06915, NUH88_15700), as in step 1 of reaction sequence 5.
2) 4-Phospho-L-aspartate <=> L-Aspartate 4-semialdehyde. Reaction R02291 (NUH88_11465), as in step 2 of reaction sequence 5.
3) L-Aspartate 4-semialdehyde <=> (2S,4S)-4-Hydroxy-2,3,4,5-tetrahydrodipicolinate. L-Aspartate 4-semialdehyde + Pyruvate <=> (2S,4S)-4-Hydroxy-2,3,4,5-tetrahydrodipicolinate + H2O (R10147, EC 4.3.3.7). Catalysed by 4-hydroxy-tetrahydrodipicolinate synthase: dapA (NUH88_01755), NUH88_10270.
4) (2S,4S)-4-Hydroxy-2,3,4,5-tetrahydrodipicolinate <=> 2,3,4,5-Tetrahydrodipicolinate. 2,3,4,5-Tetrahydrodipicolinate + NAD+ + H2O <=> (2S,4S)-4-Hydroxy-2,3,4,5-tetrahydrodipicolinate + NADH + H+ (R04198, EC 1.17.1.8). Catalysed by 4-hydroxy-tetrahydrodipicolinate reductase: dapB (NUH88_10725). Alternatively: 2,3,4,5-Tetrahydrodipicolinate + NADP+ + H2O <=> (2S,4S)-4-Hydroxy-2,3,4,5-tetrahydrodipicolinate + NADPH + H+ (R04199, EC 1.17.1.8). Catalysed by 4-hydroxy-tetrahydrodipicolinate reductase: dapB.
5) 2,3,4,5-Tetrahydrodipicolinate <=> LL-2,6-Diaminoheptanedioate. Reaction R07613. No gene is listed for this step.
6) LL-2,6-Diaminoheptanedioate <=> meso-2,6-Diaminoheptanedioate (R02735, EC 5.1.1.7). Catalysed by diaminopimelate epimerase: dapF (NUH88_11395).
7) meso-2,6-Diaminoheptanedioate <=> L-Lysine. meso-2,6-Diaminoheptanedioate <=> L-Lysine + CO2 (R00451, EC 4.1.1.20). Catalysed by diaminopimelate decarboxylase: lysA (NUH88_12190).

Reaction sequence 13 (genes listed for only part of it)
1) L-Glutamyl-tRNA(Glu) <=> (S)-4-Amino-5-oxopentanoate. Reaction R04109 (hemA), as in step 2 of reaction sequence 9.
2) (S)-4-Amino-5-oxopentanoate <=> 5-Aminolevulinate. Reaction R02272 (NUH88_07725), as in step 3 of reaction sequence 9.
3) 5-Aminolevulinate <=> Porphobilinogen. Reaction R00036 (hemB), as in step 4 of reaction sequence 9.
4) Porphobilinogen <=> Hydroxymethylbilane. Reaction R00084 (hemC), as in step 5 of reaction sequence 9.
5) Hydroxymethylbilane <=> Uroporphyrinogen III. Reaction R03165. No gene is listed for this step.
6) Uroporphyrinogen III <=> Precorrin 2. 2 S-Adenosyl-L-methionine + Uroporphyrinogen III <=> 2 S-Adenosyl-L-homocysteine + Precorrin 2 (R03194, EC 2.1.1.107). Catalysed by uroporphyrin-III C-methyltransferase / precorrin-2 dehydrogenase / sirohydrochlorin ferrochelatase: cysG (NUH88_19095), cysG (NUH88_21270); uroporphyrin-III C-methyltransferase: cobA (NUH88_13065).
7) Precorrin 2 <=> Sirohydrochlorin. Precorrin 2 + NAD+ <=> Sirohydrochlorin + NADH + H+ (R03947, EC 1.3.1.76). Catalysed by uroporphyrin-III C-methyltransferase / precorrin-2 dehydrogenase / sirohydrochlorin ferrochelatase: cysG.
8) Sirohydrochlorin <=> Siroheme. Siroheme + 2 H+ <=> Fe2+ + Sirohydrochlorin (R02864, EC 4.99.1.4). Catalysed by uroporphyrin-III C-methyltransferase / precorrin-2 dehydrogenase / sirohydrochlorin ferrochelatase: cysG.

Reaction sequence 14 (genes listed for only part of it)
1) Phosphoenolpyruvate + D-Erythrose 4-phosphate <=> 2-Dehydro-3-deoxy-D-arabino-heptonate 7-phosphate. Phosphoenolpyruvate + D-Erythrose 4-phosphate + H2O <=> 2-Dehydro-3-deoxy-D-arabino-heptonate 7-phosphate + Orthophosphate (R01826, EC 2.5.1.54). Catalysed by 3-deoxy-7-phosphoheptulonate synthase: NUH88_19775; 3-deoxy-7-phosphoheptulonate synthase: NUH88_13355.
2) 2-Dehydro-3-deoxy-D-arabino-heptonate 7-phosphate <=> 3-Dehydroquinate. 2-Dehydro-3-deoxy-D-arabino-heptonate 7-phosphate <=> 3-Dehydroquinate + Orthophosphate (R03083, EC 4.2.3.4). Catalysed by 3-dehydroquinate synthase: aroB (NUH88_08255).
3) 3-Dehydroquinate <=> 3-Dehydroshikimate. 3-Dehydroquinate <=> 3-Dehydroshikimate + H2O (R03084, EC 4.2.1.10). Catalysed by 3-dehydroquinate dehydratase II: NUH88_13825, aroQ (NUH88_17415).
4) 3-Dehydroshikimate <=> Shikimate. Reaction R02413. No gene is listed for this step.
5) Shikimate <=> Shikimate 3-phosphate. ATP + Shikimate <=> ADP + Shikimate 3-phosphate (R02412, EC 2.7.1.71). Catalysed by shikimate kinase: NUH88_08260.
6) Shikimate 3-phosphate <=> 5-O-(1-Carboxyvinyl)-3-phosphoshikimate. Phosphoenolpyruvate + Shikimate 3-phosphate <=> Orthophosphate + 5-O-(1-Carboxyvinyl)-3-phosphoshikimate (R03460, EC 2.5.1.19). Catalysed by 3-phosphoshikimate 1-carboxyvinyltransferase: aroA (NUH88_08695).
7) 5-O-(1-Carboxyvinyl)-3-phosphoshikimate <=> Chorismate. 5-O-(1-Carboxyvinyl)-3-phosphoshikimate <=> Chorismate + Orthophosphate (R01714, EC 4.2.3.5). Catalysed by chorismate synthase: aroC (NUH88_07385).

Reaction sequence 15 (genes listed for only part of it)
1) Chorismate <=> 4-Hydroxybenzoate. Reaction R01302. No gene is listed for this step.
2) 4-Hydroxybenzoate + all-trans-Polyprenyl diphosphate <=> 4-Hydroxy-3-polyprenylbenzoate. all-trans-Polyprenyl diphosphate + 4-Hydroxybenzoate <=> 4-Hydroxy-3-polyprenylbenzoate + Diphosphate (R05000, EC 2.5.1.39). Catalysed by 4-hydroxybenzoate polyprenyltransferase: ubiA (NUH88_09750).
3) 4-Hydroxy-3-polyprenylbenzoate <=> 2-Polyprenylphenol. 2-Polyprenylphenol + CO2 <=> 4-Hydroxy-3-polyprenylbenzoate (R04985, EC 4.1.1.98). Catalysed by 4-hydroxy-3-polyprenylbenzoate decarboxylase: NUH88_12555; flavin prenyltransferase: NUH88_15265.
4) 2-Polyprenylphenol <=> 2-Polyprenyl-6-hydroxyphenol. Reaction R08768. No gene is listed for this step.
5) 2-Polyprenyl-6-hydroxyphenol <=> 2-Polyprenyl-6-methoxyphenol. 2-Polyprenyl-6-hydroxyphenol + S-Adenosyl-L-methionine <=> 2-Polyprenyl-6-methoxyphenol + S-Adenosyl-L-homocysteine (R08769, EC 2.1.1.222). Catalysed by 2-polyprenyl-6-hydroxyphenyl methylase / 3-demethylubiquinone-9 3-methyltransferase: ubiG (NUH88_06910).
6) 2-Polyprenyl-6-methoxyphenol <=> 2-Methoxy-6-all-trans-polyprenyl-1,4-benzoquinol. 2-Polyprenyl-6-methoxyphenol + Oxygen <=> 2-Methoxy-6-all-trans-polyprenyl-1,4-benzoquinol + H2O (R12658, EC 1.14.13.-). Catalysed by 2-octaprenyl-6-methoxyphenol hydroxylase: NUH88_11245.
7) 2-Methoxy-6-all-trans-polyprenyl-1,4-benzoquinol <=> 5-Methoxy-2-methyl-3-(all-trans-polyprenyl)benzene-1,4-diol. S-Adenosyl-L-methionine + 2-Methoxy-6-all-trans-polyprenyl-1,4-benzoquinol <=> S-Adenosyl-L-homocysteine + 5-Methoxy-2-methyl-3-(all-trans-polyprenyl)benzene-1,4-diol (R09737, EC 2.1.1.201). Catalysed by demethylmenaquinone methyltransferase / 2-methoxy-6-polyprenyl-1,4-benzoquinol methylase: ubiE (NUH88_10405).
8) 5-Methoxy-2-methyl-3-(all-trans-polyprenyl)benzene-1,4-diol <=> 3-Demethylubiquinol. Reaction R12067. No gene is listed for this step.
9) 3-Demethylubiquinol <=> Ubiquinol. S-Adenosyl-L-methionine + 3-Demethylubiquinol <=> S-Adenosyl-L-homocysteine + Ubiquinol (R12657, EC 2.1.1.64). Catalysed by 2-polyprenyl-6-hydroxyphenyl methylase / 3-demethylubiquinone-9 3-methyltransferase: ubiG.

Reaction sequence 16 (genes listed for only part of it)
1) Ammonia <=> L-Glutamine. ATP + L-Glutamate + Ammonia <=> ADP + Orthophosphate + L-Glutamine (R00253, EC 6.3.1.2). Catalysed by glutamine synthetase: glnA (NUH88_00945), NUH88_02420, NUH88_15725, NUH88_18295, glnT (NUH88_18350), NUH88_18725.
2) L-Glutamine <=> Carbamoyl phosphate. 2 ATP + L-Glutamine + HCO3- + H2O <=> 2 ADP + Orthophosphate + L-Glutamate + Carbamoyl phosphate (R00575, EC 6.3.5.5). Catalysed by carbamoyl-phosphate synthase large subunit: carB (NUH88_07645); carbamoyl-phosphate synthase small subunit: carA (NUH88_07640).
3) Carbamoyl phosphate <=> L-Citrulline. Carbamoyl phosphate + L-Ornithine <=> Orthophosphate + L-Citrulline (R01398, EC 2.1.3.3). Catalysed by ornithine carbamoyltransferase: argF (NUH88_09585).
4) L-Citrulline <=> N-(L-Arginino)succinate. ATP + L-Citrulline + L-Aspartate <=> AMP + Diphosphate + N-(L-Arginino)succinate (R01954, EC 6.3.4.5). Catalysed by argininosuccinate synthase: NUH88_19885.
5) N-(L-Arginino)succinate <=> L-Arginine. N-(L-Arginino)succinate <=> Fumarate + L-Arginine (R01086, EC 4.3.2.1). Catalysed by argininosuccinate lyase: argH (NUH88_12180).
6) L-Arginine <=> CO2 + Ammonia. Reaction R13308. No gene is listed for this step.

Reaction sequence 17 (genes listed for only part of it)
1) L-Valine <=> 3-Methyl-2-oxobutanoic acid. Reaction R01214 (NUH88_06050, NUH88_08195, NUH88_20205, NUH88_20295, NUH88_21940), as in step 5 of reaction sequence 1.
2) 3-Methyl-2-oxobutanoic acid <=> 2-Dehydropantoate. 5,10-Methylenetetrahydrofolate + 3-Methyl-2-oxobutanoic acid + H2O <=> Tetrahydrofolate + 2-Dehydropantoate (R01226, EC 2.1.2.11). Catalysed by 3-methyl-2-oxobutanoate hydroxymethyltransferase: panB (NUH88_06685).
3) 2-Dehydropantoate <=> (R)-Pantoate. (R)-Pantoate + NADP+ <=> 2-Dehydropantoate + NADPH + H+ (R02472, EC 1.1.1.169). Catalysed by 2-dehydropantoate 2-reductase: NUH88_02705.
4) New starting compound: L-Aspartate <=> beta-Alanine. Reaction R00489. No gene is listed for this step.
5) (R)-Pantoate + beta-Alanine <=> Pantothenate. ATP + (R)-Pantoate + beta-Alanine <=> AMP + Diphosphate + Pantothenate (R02473, EC 6.3.2.1). Catalysed by pantoate--beta-alanine ligase: panC (NUH88_06690).

Reaction sequence 18 (genes listed for only part of it)
1) Dimethylallyl diphosphate + Isopentenyl diphosphate <=> Geranyl diphosphate. Dimethylallyl diphosphate + Isopentenyl diphosphate <=> Diphosphate + Geranyl diphosphate (R01658, EC 2.5.1.1). Catalysed by farnesyl diphosphate synthase: NUH88_03350.
2) Geranyl diphosphate + Isopentenyl diphosphate <=> trans,trans-Farnesyl diphosphate. Geranyl diphosphate + Isopentenyl diphosphate <=> Diphosphate + trans,trans-Farnesyl diphosphate (R02003, EC 2.5.1.10). Catalysed by farnesyl diphosphate synthase: NUH88_03350.
3) trans,trans-Farnesyl diphosphate + Isopentenyl diphosphate <=> Geranylgeranyl diphosphate. Reaction R02061. No gene is listed for this step.

Further reactions
3-Oxo-OPC8-CoA <=> OPC6-CoA. OPC6-CoA + Acetyl-CoA <=> CoA + 3-Oxo-OPC8-CoA (R07891, EC 2.3.1.16). Catalysed by acetyl-CoA acyltransferase: NUH88_14095.
3-Oxo-OPC6-CoA <=> OPC4-CoA. OPC4-CoA + Acetyl-CoA <=> CoA + 3-Oxo-OPC6-CoA (R07895, EC 2.3.1.16). Catalysed by acetyl-CoA acyltransferase: NUH88_14095.
3-Oxo-OPC4-CoA <=> (+)-7-Isojasmonic acid CoA. (+)-7-Isojasmonic acid CoA + Acetyl-CoA <=> CoA + 3-Oxo-OPC4-CoA (R07899, EC 2.3.1.16). Catalysed by acetyl-CoA acyltransferase: NUH88_14095.
Acetyl-CoA <=> Acetoacetyl-CoA. 2 Acetyl-CoA <=> CoA + Acetoacetyl-CoA (R00238, EC 2.3.1.16, 2.3.1.9). Catalysed by acetyl-CoA C-acetyltransferase: NUH88_06190, NUH88_09935, NUH88_11930, NUH88_14095.
trans-Anhydromevalonate 5-phosphate <=> Isopentenyl phosphate. trans-Anhydromevalonate 5-phosphate <=> Isopentenyl phosphate + CO2 (R12895, EC 4.1.1.126). Catalysed by flavin prenyltransferase: NUH88_15265.
2-Phosphoglycolate <=> Glycolate. 2-Phosphoglycolate + H2O <=> Glycolate + Orthophosphate (R01334, EC 3.1.3.18). Catalysed by phosphoglycolate phosphatase: NUH88_00475, NUH88_05775, NUH88_14885, gph (NUH88_19730).
Glycolate + Oxygen <=> Glyoxylate + Hydrogen peroxide (R00475, EC 1.1.3.15). Catalysed by glycolate dehydrogenase FAD-linked subunit: NUH88_06245; glycolate dehydrogenase FAD-binding subunit: NUH88_06235; glycolate dehydrogenase iron-sulfur subunit: glcF (NUH88_06230).
Glyoxylate + L-Glutamate <=> 2-Oxoglutarate + Glycine. Glycine + 2-Oxoglutarate <=> Glyoxylate + L-Glutamate (R00372, EC 2.6.1.44, 2.6.1.-). Catalysed by alanine-glyoxylate transaminase / serine-glyoxylate transaminase / serine-pyruvate transaminase: NUH88_06305, NUH88_11790, NUH88_19460; 2-aminoadipate transaminase: NUH88_19240.
Glycine <=> L-Serine. 5,10-Methylenetetrahydrofolate + Glycine + H2O <=> Tetrahydrofolate + L-Serine (R00945, EC 2.1.2.1). Catalysed by glycine hydroxymethyltransferase: NUH88_00735.
L-Serine + Glyoxylate <=> Hydroxypyruvate + Glycine (R00588, EC 2.6.1.45). Catalysed by alanine-glyoxylate transaminase / serine-glyoxylate transaminase / serine-pyruvate transaminase: NUH88_06305, NUH88_11790, NUH88_19460.
Hydroxypyruvate <=> D-Glycerate. D-Glycerate + NAD+ <=> Hydroxypyruvate + NADH + H+ (R01388, EC 1.1.1.26, 1.1.1.81). Catalysed by glyoxylate reductase: NUH88_10455; glyoxylate/hydroxypyruvate reductase: NUH88_12295.
Hydroxypyruvate <=> D-Glycerate. D-Glycerate + NADP+ <=> Hydroxypyruvate + NADPH + H+ (R01392, EC 1.1.1.79, 1.1.1.81). Catalysed by glyoxylate/hydroxypyruvate reductase: NUH88_12295.
Glycine <=> Ammonia. Glycine + Tetrahydrofolate + NAD+ <=> 5,10-Methylenetetrahydrofolate + Ammonia + CO2 + NADH + H+ (R01221, EC 1.4.1.27). Catalysed by glycine cleavage system P protein (glycine dehydrogenase): gcvP (NUH88_15005); dihydrolipoyl dehydrogenase: lpdA (NUH88_00550), lpdA (NUH88_11605); glycine cleavage system T protein (aminomethyltransferase): gcvT (NUH88_15015); glycine cleavage system H protein: gcvH (NUH88_15010).
Demethylmenaquinol <=> Menaquinol. Demethylmenaquinol + S-Adenosyl-L-methionine <=> Menaquinol + S-Adenosyl-L-homocysteine (R09736, EC 2.1.1.163). Catalysed by demethylmenaquinone methyltransferase / 2-methoxy-6-polyprenyl-1,4-benzoquinol methylase: ubiE.
D-Fructose 6-phosphate <=> D-Mannose 6-phosphate. D-Mannose 6-phosphate <=> D-Fructose 6-phosphate (R00772, EC 5.3.1.8). Catalysed by mannose-1-phosphate guanylyltransferase / mannose-6-phosphate isomerase: NUH88_03585.
D-Mannose 6-phosphate <=> D-Mannose 1-phosphate (R01818, EC 5.4.2.8). Catalysed by phosphomannomutase: NUH88_17310.
D-Mannose 1-phosphate <=> GDP-mannose. GTP + D-Mannose 1-phosphate <=> Diphosphate + GDP-mannose (R00885, EC 2.7.7.13). Catalysed by mannose-1-phosphate guanylyltransferase / mannose-6-phosphate isomerase: NUH88_03585.
Glycine <=> 5-Aminolevulinate. Succinyl-CoA + Glycine <=> 5-Aminolevulinate + CoA + CO2 (R00830, EC 2.3.1.37). Catalysed by 5-aminolevulinate synthase: hemA (NUH88_06540).
Anthranilate <=> Anthraniloyl-CoA. ATP + Anthranilate + CoA <=> AMP + Diphosphate + Anthraniloyl-CoA (R00982, EC 6.2.1.32). Catalysed by 2-aminobenzoate-CoA ligase: NUH88_16275.
Anthraniloyl-CoA <=> 2-Methylquinolin-4-ol. Anthraniloyl-CoA + 2 Malonyl-CoA <=> 2-Methylquinolin-4-ol + 3 CO2 + 3 CoA (R12049, EC 2.3.1.-). Catalysed by acyl carrier protein: NUH88_18535.
Indoleglycerol phosphate <=> Indole. Indoleglycerol phosphate <=> Indole + D-Glyceraldehyde 3-phosphate (R02340, EC 4.2.1.20). Catalysed by tryptophan synthase alpha chain: trpA; tryptophan synthase beta chain: trpB.
L-Methionine <=> S-Adenosyl-L-methionine. Orthophosphate + Diphosphate + S-Adenosyl-L-methionine <=> ATP + L-Methionine + H2O (R00177, EC 2.5.1.6). Catalysed by S-adenosylmethionine synthetase: metK (NUH88_10550).
L-4-Hydroxyphenylglycine + L-Arginine + L-Serine <=> Nocardicin G. 5 ATP + 3 L-4-Hydroxyphenylglycine + L-Arginine + L-Serine + H2O <=> 5 AMP + 5 Diphosphate + Nocardicin G + L-4-Hydroxyphenylglycyl-L-arginine (R10880). Catalysed by MbtH protein: NUH88_13720.
L-Tryptophan <=> Tryptamine. L-Tryptophan <=> Tryptamine + CO2 (R00685, EC 4.1.1.105, 4.1.1.28). Catalysed by aromatic-L-amino-acid/L-tryptophan decarboxylase: NUH88_06745.
Prephenate <=> Phenylpyruvate. Prephenate <=> Phenylpyruvate + H2O + CO2 (R01373, EC 4.2.1.51). Catalysed by prephenate dehydratase: NUH88_12320.
Phenylpyruvate <=> L-Phenylalanine. L-Phenylalanine + 2-Oxoglutarate <=> Phenylpyruvate + L-Glutamate (R00694, EC 2.6.1.1, 2.6.1.9). Catalysed by aspartate aminotransferase: NUH88_08020; histidinol-phosphate aminotransferase: NUH88_12105.

The pathway described above: Biosynthesis of secondary metabolites - Nisaea acidiphila
KEGG pathway naci01110
Class: Pathway map
